One subsystem of AGORA2 Escherichia coli 2747800, a genome-scale metabolic model of Escherichia coli 2747800, version 2.01: 33 reactions and 38 genes.

- 2 isobutyryl-CoA(4-) + O2 → 2 2-Methylprop-2-enoyl-CoA + 2 H2O in the cytosol. acyl-CoA dehydrogenase (Isobutiryl-CoA) (EC 1.3.8.1), encoded by EC2747800_RS01290. MetaNetX MNXR428.
- L-2-aminoadipate(1-) + 3 ATP + L-cysteine + H2O + L-valine ⇌ 3 AMP + delta(L-2-Aminoadipyl)-L-cysteinyl-D-valine + 3 H+ + 3 Diphosphate in the cytosol. L-2-aminohexanedioate:L-cysteine:L-valine ligase (AMP-forming, valine-inverting), encoded by WP_001621331.1.
- L-leucine ⇌ (3R)-beta-Leucine in the cytosol. (2S)-alpha-Leucine 2,3-aminomutase, encoded by EC2747800_RS12775.
- (R)-2,3-Dihydroxy-3-methylbutanoate → 3-methyl-2-oxobutanoate + H2O in the cytosol. dihydroxy-acid dehydratase (2,3-dihydroxy-3-methylbutanoate) (EC 4.2.1.9), encoded by 1116010.3.4095.peg. MetaNetX MNXR68691.
- 3-Carboxy-3-hydroxy-4-methylpentanoate + CoA + H+ ⇌ 3-methyl-2-oxobutanoate + Acetyl-CoA + H2O in the cytosol. 3-methyl-2-oxobutanoate synthase (EC 2.3.3.13, 4.1.3.12), encoded by 1116010.3.69.peg. MetaNetX MNXR3135.
- 2-Oxoglutarate + L-valine ⇌ 3-methyl-2-oxobutanoate + L-glutamate in the cytosol. Valine Transaminase (EC 2.6.1.42, 2.6.1.6), encoded by 1116010.3.4094_18.peg. KEGG R01214; MetaNetX MNXR96230.
- Pyruvate + L-valine ⇌ 3-methyl-2-oxobutanoate + L-alanine in the cytosol. Valine-pyruvate aminotransferase, reversible (EC 2.6.1.66), encoded by 1116010.3.3955.peg. MetaNetX MNXR5342.
- 2-Oxoglutarate + L-isoleucine ⇌ 3-methyl-2-oxopentanoate + L-glutamate in the cytosol. Isoleucine Transaminase (EC 2.6.1.42), encoded by 1116010.3.4094_18.peg. Rhea 24804; KEGG R02199; MetaNetX MNXR96228.
- 3-methyl-2-oxopentanoate + CoA + NAD+ → 2-methylbutanoyl-CoA(4-) + CO2 + NADH in the cytosol. 2-oxoisovalerate dehydrogenase (acylating; 3-methyl-2-oxopentanoate) (EC 1.2.1.25), no gene assigned. MetaNetX MNXR79602.
- 2 2-methylbutanoyl-CoA(4-) + O2 → 2 2-methylcrotonoyl-CoA(4-) + 2 H2O in the cytosol. (S)-2-methylbutanoyl-CoA:oxygen 2,3-oxidoreductase (EC 1.3.8.1), encoded by EC2747800_RS01290. MetaNetX MNXR79601.
- 2-Oxoglutarate + L-leucine ⇌ 4-methyl-2-oxopentanoate + L-glutamate in the cytosol. Leucine Transaminase (EC 2.6.1.42, 2.6.1.6, 2.6.1.67), encoded by 1116010.3.4094_18.peg. Rhea 18324; KEGG R01090; MetaNetX MNXR96229.
- 4-methyl-2-oxopentanoate + CoA + NAD+ ⇌ CO2 + Isovaleryl-CoA + NADH in the cytosol. 2-oxoisovalerate dehydrogenase (acylating; 4-methyl-2-oxopentaoate) (EC 1.2.1.25), no gene assigned. MetaNetX MNXR3955.
- 3-hydroxy-2-methylpropanoate + NAD+ → 2-methyl-3-oxopropanoate + H+ + NADH in the cytosol. 3 hydroxyisobutyrate dehydrogenase (EC 1.1.1.31), encoded by EC2747800_RS21200 or EC2747800_RS13135. MetaNetX MNXR2960.
- D-erythro-3-Methylmalate + NAD+ → 2-Oxobutanoate + CO2 + NADH in the cytosol. (2R,3S)-3-methylmalate:NAD+ oxidoreductase, encoded by 1116010.3.68.peg.
- 2-Oxobutanoate + Hydroxy ethyl Thiamin diphosphate ⇌ (S)-2-Aceto-2-hydroxybutanoate + Thiamine diphosphate in the cytosol. (S)-2-Aceto-2-hydroxybutanoate pyruvate-lyase (carboxylating) (EC 2.2.1.6), encoded by 1116010.3.3995_7.peg or 1116010.3.3996_6.peg or 1116010.3.4092_6.peg or 1116010.3.4093_7.peg or 1116010.3.73_6.peg or 1116010.3.74_7.peg. MetaNetX MNXR79679.
- (S)-2-Aceto-2-hydroxybutanoate ⇌ (R)-3-Hydroxy-3-methyl-2-oxopentanoate in the cytosol. (S)-2-Aceto-2-hydroxybutanoate isomerase (EC 1.1.1.86, 5.4.99.3), encoded by (EC2747800_RS20835 or WP_000024951.1) or (WP_000024951.1 or EC2747800_RS20835). MetaNetX MNXR76597.
- (R)-2,3-Dihydroxy-3-methylpentanoate + NADP+ ⇌ (R)-3-Hydroxy-3-methyl-2-oxopentanoate + H+ + NADPH in the cytosol. (R)-2,3-Dihydroxy-3-methylpentanoate:NADP+ oxidoreductase (EC 1.1.1.86), encoded by (WP_000024951.1 or EC2747800_RS20835) or (EC2747800_RS20835 or WP_000024951.1). MetaNetX MNXR83171.
- (S)-2-Aceto-2-hydroxybutanoate + H+ + NADPH ⇌ (R)-2,3-Dihydroxy-3-methylpentanoate + NADP+ in the cytosol. ketol-acid reductoisomerase (2-Acetolactate) (EC 1.1.1.86), encoded by 1116010.3.4098.peg.
- (R)-2,3-Dihydroxy-3-methylpentanoate → 3-methyl-2-oxopentanoate + H2O in the cytosol. Dihydroxy-acid dehydratase (2,3-dihydroxy-3-methylpentanoate) (EC 4.2.1.9), encoded by 1116010.3.4095.peg. MetaNetX MNXR79704.
- H+ + Pyruvate + Thiamine diphosphate → CO2 + Hydroxy ethyl Thiamin diphosphate in the cytosol. pyruvatethiamin diphosphate acetaldehydetransferase (EC 2.2.1.6), encoded by ((EC2747800_RS20810 or EC2747800_RS00370 or EC2747800_RS20285 or WP_001465999.1) and (EC2747800_RS20805 or EC2747800_RS20290 or EC2747800_RS00365)) or (EC2747800_RS00550 or WP_000003820.1) or (WP_000754468.1 or WP_000168480.1). MetaNetX MNXR73600.
- (S)-2-Acetolactate + Thiamine diphosphate ⇌ Hydroxy ethyl Thiamin diphosphate + Pyruvate in the cytosol. 2-Acetolactate pyruvate-lyase (carboxylating) (EC 2.2.1.6), encoded by 1116010.3.3995_7.peg or 1116010.3.3996_6.peg or 1116010.3.4092_6.peg or 1116010.3.4093_7.peg or 1116010.3.73_6.peg or 1116010.3.74_7.peg. MetaNetX MNXR70454.
- H+ + 2 Pyruvate → (S)-2-Acetolactate + CO2 in the cytosol. acetolactate synthase (EC 2.2.1.6), encoded by WP_000168480.1 or WP_000754468.1. MetaNetX MNXR68259.
- (S)-2-Acetolactate ⇌ 2-Oxo-3-hydroxyisovalerate in the cytosol. (S)-2-Acetolactate isomerase (EC 5.4.99.3, 1.1.1.86), encoded by 1116010.3.4098.peg. MetaNetX MNXR74397.
- (R)-2,3-Dihydroxy-3-methylbutanoate + NADP+ ⇌ 2-Oxo-3-hydroxyisovalerate + H+ + NADPH in the cytosol. ketol-acid reductoisomerase (2,3-dihydroxy-3-methylbutanoate) (EC 1.1.1.86), encoded by 1116010.3.4098.peg. MetaNetX MNXR74267.
- (R)-2,3-Dihydroxy-3-methylbutanoate + NADP+ ⇌ (S)-2-Acetolactate + H+ + NADPH in the cytosol. ketol-acid reductoisomerase (2,3-dihydroxy-3-methylbutanoate) (EC 1.1.1.86), encoded by 1116010.3.4098.peg. MetaNetX MNXR69294.
- S-Acetyldihydrolipoamide + Thiamine diphosphate → Hydroxy ethyl Thiamin diphosphate + lipoamide in the cytosol. Lipoamide synthase (EC 1.2.4.1), encoded by EC2747800_RS00550 or WP_000003820.1. MetaNetX MNXR79609.
- 3-Carboxy-2-hydroxy-4-methylpentanoate + NAD+ ⇌ 3-Carboxy-4-methyl-2-oxopentanoate + H+ + NADH in the cytosol. 3-isopropylmalate dehydrogenase (EC 1.1.1.85), encoded by 1116010.3.68.peg. MetaNetX MNXR3132.
- 3-Carboxy-4-methyl-2-oxopentanoate + H+ → 4-methyl-2-oxopentanoate + CO2 in the cytosol. 2-Oxo-4-methyl-3-carboxypentanoate decarboxylation (EC 1.1.1.85), no gene assigned. MetaNetX MNXR3962.
- 3-Carboxy-2-hydroxy-4-methylpentanoate ⇌ 2-Isopropylmaleate + H2O in the cytosol. 3-isopropylmalate dehydratase (EC 4.2.1.33), encoded by 1116010.3.66_16.peg or 1116010.3.67_15.peg. MetaNetX MNXR3134.
- 2-Isopropylmaleate + H2O ⇌ 3-Carboxy-3-hydroxy-4-methylpentanoate in the cytosol. 2-isopropylmalate hydratase (EC 4.2.1.33), encoded by 1116010.3.66_16.peg or 1116010.3.67_15.peg. MetaNetX MNXR3133.
- 2-methylacetoacetyl-CoA(4-) + CoA → Acetyl-CoA + Propanoyl-CoA in the cytosol. 2-Methylacetyl-CoA thiolase (EC 2.3.1.16), encoded by WP_000531954.1 or EC2747800_RS21195 or EC2747800_RS13140 or WP_000438729.1. MetaNetX MNXR342.
- H+ + (S)-methylmalonyl-CoA(5-) → CO2 + Propanoyl-CoA in the cytosol. Methylmalonyl Coenzyme A Decarboxylase (EC 4.1.1.9), encoded by WP_000122080.1 or EC2747800_RS16305. MetaNetX MNXR74464.
- L-erythro-3-Methylmalyl-CoA ⇌ H2O + H+ + Mesaconyl-CoA in the cytosol. (2R,3S)-2-methylmalyl-CoA hydro-lyase (2-methylfumaryl-CoA-forming), encoded by EC2747800_RS21200 or EC2747800_RS13135.

Genes: WP_000024951.1, EC2747800_RS20835, 1116010.3.69.peg, 1116010.3.3995_7.peg, 1116010.3.3996_6.peg, 1116010.3.4092_6.peg, 1116010.3.4093_7.peg, 1116010.3.73_6.peg, 1116010.3.74_7.peg, WP_000168480.1, WP_000754468.1, EC2747800_RS20810, EC2747800_RS00370, EC2747800_RS20285, WP_001465999.1, EC2747800_RS20805, EC2747800_RS20290, EC2747800_RS00365, EC2747800_RS00550, WP_000003820.1, EC2747800_RS01290, WP_001621331.1, 1116010.3.4098.peg, EC2747800_RS12775, 1116010.3.4095.peg, EC2747800_RS21200, EC2747800_RS13135, 1116010.3.4094_18.peg, 1116010.3.68.peg, 1116010.3.66_16.peg, 1116010.3.67_15.peg, WP_000531954.1, EC2747800_RS21195, EC2747800_RS13140, WP_000438729.1, WP_000122080.1, EC2747800_RS16305, 1116010.3.3955.peg

Subsystem: Valine, leucine, and isoleucine metabolism